A KEGG organism pathway
Organism: Brugia malayi (filaria) (Eukaryotes > Animals > other Ecdysozoa > Nematodes)
Projected from a reference pathway through KEGG orthologs, so not all of it need apply to this organism.
Only part of this genome's gene assignments is listed here.

[Reaction sequence 1]
(1) beta-D-Glucose 6-phosphate <=> D-Glucono-1,5-lactone 6-phosphate. beta-D-Glucose 6-phosphate + NADP+ <=> D-Glucono-1,5-lactone 6-phosphate + NADPH + H+ (R02736, EC 1.1.1.363, 1.1.1.49). Catalysed by glucose-6-phosphate 1-dehydrogenase: Bma-gspd-1 (BM_BM13743). Alternatively: beta-D-Glucose 6-phosphate + NAD+ <=> D-Glucono-1,5-lactone 6-phosphate + NADH + H+ (R10907, EC 1.1.1.363). Catalysed by glucose-6-phosphate 1-dehydrogenase: Bma-gspd-1.
(2) D-Glucono-1,5-lactone 6-phosphate <=> 6-Phospho-D-gluconate. D-Glucono-1,5-lactone 6-phosphate + H2O <=> 6-Phospho-D-gluconate (R02035, EC 3.1.1.31). Catalysed by 6-phosphogluconolactonase: Bm14017 (BM_BM14017).
(3) 6-Phospho-D-gluconate <=> D-Ribulose 5-phosphate. 6-Phospho-D-gluconate + NADP+ <=> D-Ribulose 5-phosphate + CO2 + NADPH + H+ (R01528, EC 1.1.1.44). Catalysed by 6-phosphogluconate dehydrogenase: Bm13964 (BM_BM13964). Alternatively: 6-Phospho-D-gluconate + NAD+ <=> D-Ribulose 5-phosphate + CO2 + NADH + H+ (R10221, EC 1.1.1.343). Catalysed by 6-phosphogluconate dehydrogenase: Bm13964.

[Reaction sequence 2]
(1) D-Fructose 6-phosphate + D-Glyceraldehyde 3-phosphate <=> D-Erythrose 4-phosphate + D-Xylulose 5-phosphate (R01067, EC 2.2.1.1). Catalysed by transketolase: Bma-tkt-1 (BM_BM13736).
(2) D-Erythrose 4-phosphate + D-Fructose 6-phosphate <=> Sedoheptulose 7-phosphate + D-Glyceraldehyde 3-phosphate. Sedoheptulose 7-phosphate + D-Glyceraldehyde 3-phosphate <=> D-Erythrose 4-phosphate + D-Fructose 6-phosphate (R08575, EC 2.2.1.2). Catalysed by transaldolase: Bma-tald-1 (BM_BM13980).
(3) Sedoheptulose 7-phosphate + D-Glyceraldehyde 3-phosphate <=> D-Ribose 5-phosphate + D-Xylulose 5-phosphate (R01641, EC 2.2.1.1). Catalysed by transketolase: Bma-tkt-1.
(4) D-Xylulose 5-phosphate <=> D-Ribulose 5-phosphate. D-Ribulose 5-phosphate <=> D-Xylulose 5-phosphate (R01529, EC 5.1.3.1). Catalysed by ribulose-phosphate 3-epimerase: Bm3204 (BM_BM3204).
(5) D-Ribulose 5-phosphate <=> D-Ribose 5-phosphate. D-Ribose 5-phosphate <=> D-Ribulose 5-phosphate (R01056, EC 5.3.1.6). Catalysed by ribose 5-phosphate isomerase A: Bma-rpia-1 (BM_BM1732).

[Reaction sequence 3 (genes listed for only part of it)]
(1) CO2 + D-Ribulose 1,5-bisphosphate <=> 3-Phospho-D-glycerate. Reaction R00024.
(2) 3-Phospho-D-glycerate <=> 3-Phospho-D-glyceroyl phosphate. ATP + 3-Phospho-D-glycerate <=> ADP + 3-Phospho-D-glyceroyl phosphate (R01512, EC 2.7.2.3). Catalysed by phosphoglycerate kinase: Bma-pgk-1 (BM_BM13839).
(3) 3-Phospho-D-glyceroyl phosphate <=> D-Glyceraldehyde 3-phosphate. D-Glyceraldehyde 3-phosphate + Orthophosphate + NAD+ <=> 3-Phospho-D-glyceroyl phosphate + NADH + H+ (R01061, EC 1.2.1.12). Catalysed by glyceraldehyde 3-phosphate dehydrogenase (phosphorylating): Bm4971 (BM_BM4971), Bm5699 (BM_BM5699).
(4) D-Glyceraldehyde 3-phosphate <=> Glycerone phosphate (R01015, EC 5.3.1.1). Catalysed by triosephosphate isomerase (TIM): Bma-tpi-1 (BM_BM13880).
(5) D-Glyceraldehyde 3-phosphate + Glycerone phosphate <=> D-Fructose 1,6-bisphosphate. D-Fructose 1,6-bisphosphate <=> Glycerone phosphate + D-Glyceraldehyde 3-phosphate (R01068, EC 4.1.2.13). Catalysed by fructose-bisphosphate aldolase, class I: Bma-aldo-2 (BM_BM3135), Bma-aldo-1 (BM_BM5580).
(6) D-Fructose 1,6-bisphosphate <=> D-Fructose 6-phosphate. D-Fructose 1,6-bisphosphate + H2O <=> D-Fructose 6-phosphate + Orthophosphate (R00762, EC 3.1.3.11). Catalysed by fructose-1,6-bisphosphatase I: Bma-fbp-1 (BM_BM13850).
(7) D-Fructose 6-phosphate + D-Glyceraldehyde 3-phosphate <=> D-Erythrose 4-phosphate + D-Xylulose 5-phosphate. Reaction R01067 (Bma-tkt-1), as in step 1 of reaction sequence 2.
(8) D-Erythrose 4-phosphate + Glycerone phosphate <=> Sedoheptulose 1,7-bisphosphate. Sedoheptulose 1,7-bisphosphate <=> Glycerone phosphate + D-Erythrose 4-phosphate (R01829, EC 4.1.2.13). Catalysed by fructose-bisphosphate aldolase, class I: Bma-aldo-2, Bma-aldo-1.
(9) From the product of step 7: D-Erythrose 4-phosphate + D-Fructose 6-phosphate <=> Sedoheptulose 7-phosphate + D-Glyceraldehyde 3-phosphate. Reaction R08575 (Bma-tald-1), as in step 2 of reaction sequence 2.
(10) From the product of step 8: Sedoheptulose 1,7-bisphosphate <=> Sedoheptulose 7-phosphate. Reaction R01845.
(11) Sedoheptulose 7-phosphate + D-Glyceraldehyde 3-phosphate <=> D-Ribose 5-phosphate + D-Xylulose 5-phosphate. Reaction R01641 (Bma-tkt-1), as in step 3 of reaction sequence 2.
(12) D-Ribose 5-phosphate <=> D-Ribulose 5-phosphate. Reaction R01056 (Bma-rpia-1), as in step 5 of reaction sequence 2.
(13) From the product of step 11: D-Xylulose 5-phosphate <=> D-Ribulose 5-phosphate. Reaction R01529 (Bm3204), as in step 4 of reaction sequence 2.
(14) D-Ribulose 5-phosphate <=> D-Ribulose 1,5-bisphosphate. Reaction R01523.

[Further reactions]
* Acetyl-CoA <=> Malonyl-CoA. ATP + Acetyl-CoA + HCO3- <=> ADP + Orthophosphate + Malonyl-CoA (R00742, EC 6.4.1.2). Catalysed by acetyl-CoA carboxylase / biotin carboxylase 1: Bma-pod-2 (BM_BM6243).
* 3-Hydroxypropionyl-CoA <=> Propenoyl-CoA. 3-Hydroxypropionyl-CoA <=> Propenoyl-CoA + H2O (R03045, EC 4.2.1.17). Catalysed by enoyl-CoA hydratase: Bm5593 (BM_BM5593); enoyl-CoA hydratase / long-chain 3-hydroxyacyl-CoA dehydrogenase: Bm2467 (BM_BM2467).
* Succinate <=> Fumarate. Quinone + Succinate <=> Hydroquinone + Fumarate (R02164, EC 1.3.5.1). Catalysed by succinate dehydrogenase (ubiquinone) flavoprotein subunit: Bm10316 (BM_BM10316), Bm1936 (BM_BM1936); succinate dehydrogenase (ubiquinone) iron-sulfur subunit: Bma-sdhb-1 (BM_BM14011); succinate dehydrogenase (ubiquinone) cytochrome b560 subunit: Bma-mev-1 (BM_BM5639); succinate dehydrogenase (ubiquinone) membrane anchor subunit: Bma-sdhd-1 (BM_BM3783).
* Fumarate <=> (S)-Malate. (S)-Malate <=> Fumarate + H2O (R01082, EC 4.2.1.2). Catalysed by fumarate hydratase, class II: Bma-fum-1 (BM_BM4644).
* Crotonoyl-CoA <=> (S)-3-Hydroxybutanoyl-CoA. (S)-3-Hydroxybutanoyl-CoA <=> Crotonoyl-CoA + H2O (R03026, EC 4.2.1.17). Catalysed by enoyl-CoA hydratase: Bm5593; enoyl-CoA hydratase / long-chain 3-hydroxyacyl-CoA dehydrogenase: Bm2467.
* (S)-3-Hydroxybutanoyl-CoA <=> Acetoacetyl-CoA. (S)-3-Hydroxybutanoyl-CoA + NAD+ <=> Acetoacetyl-CoA + NADH + H+ (R01975, EC 1.1.1.35). Catalysed by 3-hydroxyacyl-CoA dehydrogenase: Bm1730 (BM_BM1730).
* Acetoacetyl-CoA <=> Acetyl-CoA. 2 Acetyl-CoA <=> CoA + Acetoacetyl-CoA (R00238, EC 2.3.1.9). Catalysed by acetyl-CoA C-acetyltransferase: Bm13843 (BM_BM13843).
* Oxaloacetate <=> (S)-Malate. (S)-Malate + NAD+ <=> Oxaloacetate + NADH + H+ (R00342, EC 1.1.1.37). Catalysed by malate dehydrogenase: Bma-mdh-1 (BM_BM4147); malate dehydrogenase: Bma-mdh-2 (BM_BM13855).
* 2-Oxoglutarate <=> Isocitrate. Isocitrate + NADP+ <=> 2-Oxoglutarate + CO2 + NADPH + H+ (R00267, EC 1.1.1.42). Catalysed by isocitrate dehydrogenase: Bma-idh-2 (BM_BM13859).
* Isocitrate <=> cis-Aconitate. Isocitrate <=> cis-Aconitate + H2O (R01900, EC 4.2.1.3). Catalysed by aconitate hydratase: Bm4388 (BM_BM4388).
* cis-Aconitate <=> Citrate. Citrate <=> cis-Aconitate + H2O (R01325, EC 4.2.1.3). Catalysed by aconitate hydratase: Bm4388.
* Citrate <=> Acetyl-CoA. ATP + Citrate + CoA <=> ADP + Orthophosphate + Acetyl-CoA + Oxaloacetate (R00352, EC 2.3.3.8). Catalysed by ATP citrate (pro-S)-lyase: Bm1778 (BM_BM1778).
* Oxaloacetate + Acetyl-CoA <=> Citrate. Citrate + CoA <=> Acetyl-CoA + H2O + Oxaloacetate (R00351, EC 2.3.3.1). Catalysed by citrate synthase: Bma-cts-1 (BM_BM13960).
* Isocitrate <=> Oxalosuccinate. Isocitrate + NADP+ <=> Oxalosuccinate + NADPH + H+ (R01899, EC 1.1.1.42). Catalysed by isocitrate dehydrogenase: Bma-idh-2.
* Oxalosuccinate <=> 2-Oxoglutarate. Oxalosuccinate <=> 2-Oxoglutarate + CO2 (R00268, EC 1.1.1.42). Catalysed by isocitrate dehydrogenase: Bma-idh-2.
* 2-Oxoglutarate <=> L-Glutamate. L-Glutamate + NADP+ + H2O <=> 2-Oxoglutarate + Ammonia + NADPH + H+ (R00248, EC 1.4.1.3). Catalysed by glutamate dehydrogenase (NAD(P)+): Bma-gdh-1 (BM_BM7558), Bm9104 (BM_BM9104).
* Glycine <=> L-Serine. 5,10-Methylenetetrahydrofolate + Glycine + H2O <=> Tetrahydrofolate + L-Serine (R00945, EC 2.1.2.1). Catalysed by glycine hydroxymethyltransferase: Bma-mel-32 (BM_BM13947).
* D-Glycerate <=> 2-Phospho-D-glycerate. D-Glycerate + ATP <=> 2-Phospho-D-glycerate + ADP (R08572, EC 2.7.1.165). Catalysed by glycerate 2-kinase: Bm2166 (BM_BM2166).
* 2-Phospho-D-glycerate <=> Phosphoenolpyruvate. 2-Phospho-D-glycerate <=> Phosphoenolpyruvate + H2O (R00658, EC 4.2.1.11). Catalysed by enolase 1/2/3: Bma-enol-1.2 (BM_BM13965).
* 5-Carboxy-2-pentenoyl-CoA <=> (3S)-3-Hydroxyadipyl-CoA. 5-Carboxy-2-pentenoyl-CoA + H2O <=> (3S)-3-Hydroxyadipyl-CoA (R06942, EC 4.2.1.17). Catalysed by enoyl-CoA hydratase: Bm5593; enoyl-CoA hydratase / long-chain 3-hydroxyacyl-CoA dehydrogenase: Bm2467.
* (3S)-3-Hydroxyadipyl-CoA <=> 3-Oxoadipyl-CoA. (3S)-3-Hydroxyadipyl-CoA + NAD+ <=> 3-Oxoadipyl-CoA + NADH + H+ (R06941, EC 1.1.1.35). Catalysed by 3-hydroxyacyl-CoA dehydrogenase: Bm1730.
* Oxaloacetate <=> L-Aspartate. L-Aspartate + 2-Oxoglutarate <=> Oxaloacetate + L-Glutamate (R00355, EC 2.6.1.1). Catalysed by aspartate aminotransferase, cytoplasmic: Bma-got-1.2 (BM_BM5467).
* Acetate <=> Acetyl-CoA. ATP + Acetate + CoA <=> AMP + Diphosphate + Acetyl-CoA (R00235, EC 6.2.1.1). Catalysed by acetyl-CoA synthetase: Bma-acs-19 (BM_BM2623).
* (2R)-3-Sulfolactate <=> 3-Sulfopyruvate. (2R)-3-Sulfolactate + NAD+ <=> 3-Sulfopyruvate + NADH + H+ (R07136, EC 1.1.1.37). Catalysed by malate dehydrogenase: Bma-mdh-1; malate dehydrogenase: Bma-mdh-2.
* Glycerone <=> Glycerone phosphate. ATP + Glycerone <=> ADP + Glycerone phosphate (R01011, EC 2.7.1.29). Catalysed by triose/dihydroxyacetone kinase / FAD-AMP lyase (cyclizing): Bm6148 (BM_BM6148).
* D-Fructose 6-phosphate <=> D-Fructose 1,6-bisphosphate. ATP + D-Fructose 6-phosphate <=> ADP + D-Fructose 1,6-bisphosphate (R00756, EC 2.7.1.11). Catalysed by 6-phosphofructokinase 1: Bm7088 (BM_BM7088), Bm7089 (BM_BM7089), Bm8557 (BM_BM8557).
* (S)-Malate <=> Pyruvate + CO2. (S)-Malate + NADP+ <=> Pyruvate + CO2 + NADPH + H+ (R00216, EC 1.1.1.40). Catalysed by malate dehydrogenase (oxaloacetate-decarboxylating)(NADP+): Bma-men-1.1 (BM_BM12784), Bma-men-1 (BM_BM9426).
* Sulfate <=> Adenylyl sulfate. ATP + Sulfate <=> Diphosphate + Adenylyl sulfate (R00529, EC 2.7.7.4). Catalysed by 3'-phosphoadenosine 5'-phosphosulfate synthase: Bma-pps-1 (BM_BM5794).
* Adenylyl sulfate <=> 3'-Phosphoadenylyl sulfate. ATP + Adenylyl sulfate <=> ADP + 3'-Phosphoadenylyl sulfate (R00509, EC 2.7.1.25). Catalysed by 3'-phosphoadenosine 5'-phosphosulfate synthase: Bma-pps-1.
* Acetaldehyde <=> Acetate. Acetaldehyde + NAD+ + H2O <=> Acetate + NADH + H+ (R00710, EC 1.2.1.3). Catalysed by aldehyde dehydrogenase (NAD+): Bm5599 (BM_BM5599); aldehyde dehydrogenase family 9 member A1: Bma-alh-11 (BM_BM4035).
* Succinate <=> Succinyl-CoA. ITP + Succinate + CoA <=> IDP + Orthophosphate + Succinyl-CoA (R00727, EC 6.2.1.4). Catalysed by succinyl-CoA synthetase alpha subunit: Bm13824 (BM_BM13824); succinyl-CoA synthetase beta subunit: Bma-suca-1 (BM_BM4177).
* Pyruvate <=> Phosphoenolpyruvate. ATP + Pyruvate <=> ADP + Phosphoenolpyruvate (R00200, EC 2.7.1.40). Catalysed by pyruvate kinase: Bma-pyk-2.2 (BM_BM10221), Bma-pyk-1 (BM_BM3590), Bma-pyk-2.1 (BM_BM8032).
* Pyruvate <=> Acetyl-CoA. Pyruvate + CoA + NAD+ <=> Acetyl-CoA + CO2 + NADH + H+ (R00209, EC 1.2.1.104). Catalysed by pyruvate dehydrogenase E1 component subunit alpha: Bma-pdha-1.1 (BM_BM11079), Bma-pdha-1.2 (BM_BM13682); pyruvate dehydrogenase E1 component subunit beta: Bma-pdhb-1.1 (BM_BM7953), Bma-pdhb-1.2 (BM_BM9000); dihydrolipoyl dehydrogenase: Bma-dld-1 (BM_BM13832).
* Succinate semialdehyde <=> Succinate. Succinate semialdehyde + NAD+ + H2O <=> Succinate + NADH + H+ (R00713, EC 1.2.1.24). Catalysed by succinate-semialdehyde dehydrogenase: Bma-alh-7 (BM_BM4124).
* Oxaloacetate <=> Phosphoenolpyruvate. GTP + Oxaloacetate <=> GDP + Phosphoenolpyruvate + CO2 (R00431, EC 4.1.1.32). Catalysed by phosphoenolpyruvate carboxykinase (GTP): Bma-pck-2 (BM_BM5340).
* Oxaloacetate <=> Phosphoenolpyruvate. ITP + Oxaloacetate <=> IDP + Phosphoenolpyruvate + CO2 (R00726, EC 4.1.1.32). Catalysed by phosphoenolpyruvate carboxykinase (GTP): Bma-pck-2.
* L-Glutamate <=> 2-Oxoglutarate. L-Glutamate + NAD+ + H2O <=> 2-Oxoglutarate + Ammonia + NADH + H+ (R00243, EC 1.4.1.3). Catalysed by glutamate dehydrogenase (NAD(P)+): Bma-gdh-1, Bm9104.
* 2-Oxoglutarate <=> Succinyl-CoA. 2-Oxoglutarate + CoA + NAD+ <=> Succinyl-CoA + CO2 + NADH + H+ (R08549, EC 1.2.1.105). Catalysed by 2-oxoglutarate dehydrogenase E1 component: Bma-ogdh-1 (BM_BM13728); dihydrolipoyl dehydrogenase: Bma-dld-1; 2-oxoglutarate dehydrogenase E2 component (dihydrolipoamide succinyltransferase): Bma-dlst-1.1 (BM_BM18211).
* L-Glutamate <=> 4-Aminobutanoate. L-Glutamate <=> 4-Aminobutanoate + CO2 (R00261, EC 4.1.1.15). Catalysed by glutamate decarboxylase: Bma-unc-25 (BM_BM6391).
* 4-Aminobutanoate <=> Succinate semialdehyde. 4-Aminobutanoate + 2-Oxoglutarate <=> Succinate semialdehyde + L-Glutamate (R01648, EC 2.6.1.19). Catalysed by 4-aminobutyrate aminotransferase / (S)-3-amino-2-methylpropionate transaminase: Bma-gta-1 (BM_BM4800).
* L-Glutamate <=> L-Glutamyl-tRNA(Glu). tRNA(Glu) + L-Glutamate + ATP <=> L-Glutamyl-tRNA(Glu) + Diphosphate + AMP (R05578, EC 6.1.1.17). Catalysed by glutamyl-tRNA synthetase: Bma-ears-2 (BM_BM347); bifunctional glutamyl/prolyl-tRNA synthetase: Bma-pars-1.1 (BM_BM5875).
* Isocitrate <=> 2-Oxoglutarate. Isocitrate + NAD+ <=> 2-Oxoglutarate + CO2 + NADH + H+ (R00709, EC 1.1.1.41). Catalysed by isocitrate dehydrogenase (NAD+): Bma-idha-1 (BM_BM13765), Bma-idhb-1 (BM_BM2649), Bm7104 (BM_BM7104).
* D-Ribose 5-phosphate <=> 5-Phospho-alpha-D-ribose 1-diphosphate. ATP + D-Ribose 5-phosphate <=> AMP + 5-Phospho-alpha-D-ribose 1-diphosphate (R01049, EC 2.7.6.1). Catalysed by ribose-phosphate pyrophosphokinase: Bm18194 (BM_BM18194).
* L-Serine <=> 5,10-Methylenetetrahydromethanopterin. L-Serine + 5,6,7,8-Tetrahydromethanopterin <=> 5,10-Methylenetetrahydromethanopterin + Glycine + H2O (R09099, EC 2.1.2.1). Catalysed by glycine hydroxymethyltransferase: Bma-mel-32.
* 2-Phospho-D-glycerate <=> 3-Phospho-D-glycerate (R01518, EC 5.4.2.12). Catalysed by 2,3-bisphosphoglycerate-independent phosphoglycerate mutase: Bma-ipgm-1 (BM_BM13317).
* 3-Fumarylpyruvate <=> Fumarate + Pyruvate. 3-Fumarylpyruvate + H2O <=> Fumarate + Pyruvate (R01085, EC 3.7.1.5). Catalysed by acylpyruvate hydrolase: Bma-fahd-1 (BM_BM13864).
* S-(Hydroxymethyl)glutathione <=> S-Formylglutathione. S-(Hydroxymethyl)glutathione + NAD+ <=> S-Formylglutathione + NADH + H+ (R06983, EC 1.1.1.284). Catalysed by S-(hydroxymethyl)glutathione dehydrogenase / alcohol dehydrogenase: Bm4674 (BM_BM4674).
* S-Formylglutathione <=> Formate. S-Formylglutathione + H2O <=> Formate + Glutathione (R00527, EC 3.1.2.12). Catalysed by S-formylglutathione hydrolase: Bm6684 (BM_BM6684).
* 5-Methyltetrahydrofolate <=> 5,10-Methylenetetrahydrofolate. 5-Methyltetrahydrofolate + NADP+ <=> 5,10-Methylenetetrahydrofolate + NADPH + H+ (R01224, EC 1.5.1.53). Catalysed by methylenetetrahydrofolate reductase (NADPH): Bma-mthf-1 (BM_BM1999).
* Ammonia <=> L-Glutamine. ATP + L-Glutamate + Ammonia <=> ADP + Orthophosphate + L-Glutamine (R00253, EC 6.3.1.2). Catalysed by glutamine synthetase: Bm13752 (BM_BM13752).
* 3'-Phosphoadenylyl sulfate <=> Adenylyl sulfate. 3'-Phosphoadenylyl sulfate + H2O <=> Adenylyl sulfate + Orthophosphate (R00508, EC 3.1.3.7). Catalysed by 3'(2'), 5'-bisphosphate nucleotidase: Bma-bpnt-1 (BM_BM7472); Golgi-resident PAP phosphatase: Bma-gpap-1 (BM_BM6286).
* Sulfite <=> Sulfate. Sulfite + Oxygen + H2O <=> Sulfate + Hydrogen peroxide (R00533, EC 1.8.3.1). Catalysed by sulfite oxidase: Bma-suox-1 (BM_BM4642).
* S-Sulfanylglutathione <=> Sulfite. S-Sulfanylglutathione + Oxygen + H2O <=> Glutathione + Sulfite (R08678, EC 1.13.11.18). Catalysed by sulfur dioxygenase: Bma-ethe-1 (BM_BM2530).
* Thiosulfate <=> Sulfite. Thiosulfate + Cyanide ion <=> Sulfite + Thiocyanate (R01931, EC 2.8.1.1). Catalysed by thiosulfate/3-mercaptopyruvate sulfurtransferase: Bma-mpst-1 (BM_BM3038).
* D-Glucose 1-phosphate <=> UDP-glucose. UTP + D-Glucose 1-phosphate <=> Diphosphate + UDP-glucose (R00289, EC 2.7.7.9). Catalysed by UTP--glucose-1-phosphate uridylyltransferase: Bm13963 (BM_BM13963), Bm9531 (BM_BM9531).
* UDP-glucose <=> UDP-glucuronate. UDP-glucose + H2O + 2 NAD+ <=> UDP-glucuronate + 2 NADH + 2 H+ (R00286, EC 1.1.1.22). Catalysed by UDPglucose 6-dehydrogenase: Bma-sqv-4 (BM_BM3695).
* Ethanol <=> Acetaldehyde. Ethanol + NADP+ <=> Acetaldehyde + NADPH + H+ (R00746, EC 1.1.1.2). Catalysed by alcohol dehydrogenase (NADP+): Bm9132 (BM_BM9132).
* Ethanol <=> Acetaldehyde. Ethanol + NAD+ <=> Acetaldehyde + NADH + H+ (R00754, EC 1.1.1.1). Catalysed by S-(hydroxymethyl)glutathione dehydrogenase / alcohol dehydrogenase: Bm4674.
* D-Fructose <=> D-Fructose 1-phosphate. ATP + D-Fructose <=> ADP + D-Fructose 1-phosphate (R00866, EC 2.7.1.3). Catalysed by ketohexokinase: Bm8063 (BM_BM8063).
* D-Fructose 1-phosphate <=> Glycerone phosphate. D-Fructose 1-phosphate <=> Glycerone phosphate + D-Glyceraldehyde (R02568, EC 4.1.2.13). Catalysed by fructose-bisphosphate aldolase, class I: Bma-aldo-2, Bma-aldo-1.
* alpha-D-Glucose <=> beta-D-Glucose (R01602, EC 5.1.3.3). Catalysed by aldose 1-epimerase: Bm1861 (BM_BM1861).
* beta-D-Glucose <=> beta-D-Glucose 6-phosphate. ATP + beta-D-Glucose <=> ADP + beta-D-Glucose 6-phosphate (R01600, EC 2.7.1.1). Catalysed by hexokinase: Bma-hxk-1.3 (BM_BM10227), Bma-hxk-1.1 (BM_BM12811).
* beta-D-Glucose <=> beta-D-Glucose 6-phosphate. beta-D-Glucose + ADP <=> beta-D-Glucose 6-phosphate + AMP (R09086, EC 2.7.1.147). Catalysed by ADP-dependent glucokinase: Bm2865 (BM_BM2865).
* alpha-D-Glucose <=> alpha-D-Glucose 6-phosphate. ATP + alpha-D-Glucose <=> ADP + alpha-D-Glucose 6-phosphate (R01786, EC 2.7.1.1). Catalysed by hexokinase: Bma-hxk-1.3, Bma-hxk-1.1.
* alpha-D-Glucose <=> alpha-D-Glucose 6-phosphate. alpha-D-Glucose + ADP <=> alpha-D-Glucose 6-phosphate + AMP (R09085, EC 2.7.1.147). Catalysed by ADP-dependent glucokinase: Bm2865.
* D-Glucose 1-phosphate <=> alpha-D-Glucose 6-phosphate (R00959, EC 5.4.2.2). Catalysed by phosphoglucomutase: Bm13746 (BM_BM13746); phosphoglucomutase / phosphopentomutase: Bm6539 (BM_BM6539).
* Pyridoxamine <=> Pyridoxal. Pyridoxamine + H2O + Oxygen <=> Pyridoxal + Ammonia + Hydrogen peroxide (R01710, EC 1.4.3.5). Catalysed by pyridoxamine 5'-phosphate oxidase: Bm4511 (BM_BM4511).
* Pyridoxine <=> Pyridoxal. Pyridoxine + Oxygen <=> Pyridoxal + Hydrogen peroxide (R01711, EC 1.4.3.5). Catalysed by pyridoxamine 5'-phosphate oxidase: Bm4511.
* (S)-Lactate <=> Pyruvate. (S)-Lactate + NAD+ <=> Pyruvate + NADH + H+ (R00703, EC 1.1.1.27). Catalysed by L-lactate dehydrogenase: Bma-ldh-1 (BM_BM3339).
* 6-Hydroxyhexanoic acid <=> Adipate semialdehyde. 6-Hydroxyhexanoic acid + NADP+ <=> Adipate semialdehyde + NADPH + H+ (R05231, EC 1.1.1.2). Catalysed by alcohol dehydrogenase (NADP+): Bm9132.
* 3-Hydroxy-5-methylhex-4-enoyl-CoA <=> 5-Methyl-3-oxo-4-hexenoyl-CoA. 3-Hydroxy-5-methylhex-4-enoyl-CoA + NAD+ <=> 5-Methyl-3-oxo-4-hexenoyl-CoA + NADH + H+ (R08094, EC 1.1.1.35). Catalysed by 3-hydroxyacyl-CoA dehydrogenase: Bm1730.
* Chloroacetaldehyde <=> Chloroacetic acid. Chloroacetaldehyde + NAD+ + H2O <=> Chloroacetic acid + NADH + H+ (R05286, EC 1.2.1.3). Catalysed by aldehyde dehydrogenase (NAD+): Bm5599.
* trans-3-Chloro-2-propene-1-ol <=> trans-3-Chloroallyl aldehyde. trans-3-Chloro-2-propene-1-ol + NAD+ <=> trans-3-Chloroallyl aldehyde + NADH + H+ (R05233, EC 1.1.1.1). Catalysed by S-(hydroxymethyl)glutathione dehydrogenase / alcohol dehydrogenase: Bm4674.
* trans-3-Chloroallyl aldehyde <=> trans-3-Chloroacrylic acid. trans-3-Chloroallyl aldehyde + H2O <=> trans-3-Chloroacrylic acid + 2 H+ (R05237, EC 1.2.1.3). Catalysed by aldehyde dehydrogenase (NAD+): Bm5599.
* cis-3-Chloro-2-propene-1-ol <=> cis-3-Chloroallyl aldehyde. cis-3-Chloro-2-propene-1-ol + NAD+ <=> cis-3-Chloroallyl aldehyde + NADH + H+ (R05234, EC 1.1.1.1). Catalysed by S-(hydroxymethyl)glutathione dehydrogenase / alcohol dehydrogenase: Bm4674.
* cis-3-Chloroallyl aldehyde <=> cis-3-Chloroacrylic acid. cis-3-Chloroallyl aldehyde + H2O <=> cis-3-Chloroacrylic acid + 2 H+ (R05238, EC 1.2.1.3). Catalysed by aldehyde dehydrogenase (NAD+): Bm5599.
* 1-Hydroxymethylnaphthalene <=> 1-Naphthaldehyde. 1-Hydroxymethylnaphthalene + NAD+ <=> 1-Naphthaldehyde + NADH + H+ (R06917, EC 1.1.1.1). Catalysed by S-(hydroxymethyl)glutathione dehydrogenase / alcohol dehydrogenase: Bm4674.
* (2-Naphthyl)methanol <=> 2-Naphthaldehyde. (2-Naphthyl)methanol + NAD+ <=> 2-Naphthaldehyde + NADH + H+ (R06927, EC 1.1.1.1). Catalysed by S-(hydroxymethyl)glutathione dehydrogenase / alcohol dehydrogenase: Bm4674.

The pathway described above: Microbial metabolism in diverse environments - Brugia malayi (filaria)
KEGG pathway bmy01120
Class: Pathway map

[Modules complete in this genome]
* Pentose phosphate pathway, oxidative phase, glucose-6P => ribulose-5P (M00006)
* Pentose phosphate pathway, non-oxidative phase, fructose-6P => ribose-5P (M00007)
